type IV lipoteichoic acid biosynthesis (S. pneumoniae) in an organism or community that the file does not name
Subsystem of iIS312_Amastigote_20260219_4274 (ranaabarghout/kinGEMs), a genome-scale metabolic model of an organism or community that the file does not name. It holds 1 reaction.
The model file names no subsystems; reactions are grouped by the subsystem or pathway that their identifiers have in BiGG, VMH, KEGG or MetaCyc, so a group may be only a fragment of its pathway.

Boundary reactions, extracellular space, leaves the system: Choline.